Glycerophospholipid metabolism in Helicobacter pylori HP250BSi (part 1 of 2)
Subsystem of AGORA2 Helicobacter pylori HP250BSi, a genome-scale metabolic model of Helicobacter pylori HP250BSi, version 2.01. It holds 148 reactions and 32 genes.
Reactions are grouped by the subsystem they have in other AGORA2 strains.

1. S-adenosylhomocysteine nucleosidase (AHCYSNS), EC 3.2.2.9
   S-Adenosyl-L-homocysteine + H2O -> Adenine + S-Ribosyl-L-homocysteine  (cytoplasm)

2. 14-methyl-hexa-decanoyl-ACP[acyl-carrier-protein] transferase (AIHPDCOATA), EC 2.3.1.180
   14-methyl-hexa-decanoyl-ACP + CoA <-> acyl carrier protein + fa12coa,Anteiso-C17:0 CoA Anteisoheptadecanoyl-CoA  (cytoplasm)
   Genes: HMPREF1447_RS01280 or WP_001950207.1
   MetaNetX MNXR53361

3. 2-methylbutanoyl-CoA[acyl-carrier-protein] transferase (2MBCOATA), EC 2.3.1.180
   2-methylbutanoyl-CoA(4-) + acyl carrier protein <-> 2-methylbutanoyl-ACP,2-methylbutyryl-ACP + CoA  (cytoplasm)
   Genes: HMPREF1447_RS01280 or WP_001950207.1
   MetaNetX MNXR53357

4. 12-methyl-tetra-decanoyl-ACP[acyl-carrier-protein] transferase (AIPDCOATA), EC 2.3.1.180
   12-methyl-tetra-decanoyl-ACP + CoA <-> acyl carrier protein + fa4coa,Anteiso-C15:0 CoA Anteisopentadecanoyl-CoA  (cytoplasm)
   Genes: HMPREF1447_RS01280 or WP_001950207.1
   MetaNetX MNXR53360

5. 2-methylpropionyl-CoA[acyl-carrier-protein] transferase (IBCOATA), EC 2.3.1.180
   acyl carrier protein + isobutyryl-CoA(4-) <-> 2-methylpropionyl-ACP,isobutyryl-ACP + CoA  (cytoplasm)
   Genes: HMPREF1447_RS01280 or WP_001950207.1
   MetaNetX MNXR53359

6. 14-methyl-pentadecanoyl-ACP[acyl-carrier-protein] transferase (IHDCOATA), EC 2.3.1.180
   14-methyl-pentadecanoyl-ACP + CoA <-> acyl carrier protein + fa6coa,Iso-C16:0 CoA Isohexadecanoyl-CoA  (cytoplasm)
   Genes: WP_001950207.1 or HMPREF1447_RS01280
   MetaNetX MNXR53365

7. 15-methyl-hexa-decanoyl-ACP[acyl-carrier-protein] transferase (IHPDCOATA), EC 2.3.1.180
   15-methyl-hexa-decanoyl-ACP + CoA <-> acyl carrier protein + fa11coa, Iso-C17:0 CoA Isoheptadecanoyl-CoA  (cytoplasm)
   Genes: HMPREF1447_RS01280 or WP_001950207.1
   MetaNetX MNXR53363

8. 13-methyl-tetra-decanoyl-ACP[acyl-carrier-protein] transferase (IPDCOATA), EC 2.3.1.180
   13-methyl-tetra-decanoyl-ACP + CoA <-> acyl carrier protein + fa3coa,Iso-C15:0 CoA Isopentadecanoyl-CoA  (cytoplasm)
   Genes: HMPREF1447_RS01280 or WP_001950207.1
   MetaNetX MNXR53362

9. 12-methyl-tridecanoyl-ACP[acyl-carrier-protein] transferase (ITDCOATA), EC 2.3.1.180
   12-methyl-tridecanoyl-ACP + CoA <-> acyl carrier protein + fa1coa,Iso-C14:0 CoA Isotetradecanoyl-CoA  (cytoplasm)
   Genes: WP_001950207.1 or HMPREF1447_RS01280
   MetaNetX MNXR53364

10. 3-methylbutanoyl-CoA[acyl-carrier-protein] transferase (IVCOATA), EC 2.3.1.180
   acyl carrier protein + Isovaleryl-CoA <-> 3-methylbutanoyl-ACP,isovaleryl-ACP + CoA  (cytoplasm)
   Genes: WP_001950207.1 or HMPREF1447_RS01280
   MetaNetX MNXR53358

11. Malonyl CoAacyl carrier protein S malonyltransferase (MACPMT)
   acyl carrier protein + Malonyl-CoA -> CoA + Malonyl-[acyl-carrier protein]  (cytoplasm)
   Genes: WP_001950207.1 or HMPREF1447_RS01280

12. hexadecanoyl-ACP[acyl-carrier-protein] transferase (PMTCOATA), EC 2.3.1.180
   CoA + Palmitoyl-ACP (n-C16:0ACP) <-> acyl carrier protein + Palmitoyl-CoA (n-C16:0CoA)  (cytoplasm)
   Genes: WP_001950207.1 or HMPREF1447_RS01280
   MetaNetX MNXR78083

13. stearyl-ACP[acyl-carrier-protein] transferase (STCOATA), EC 2.3.1.180
   CoA + Octadecanoyl-ACP (n-C18:0ACP) <-> acyl carrier protein + Stearoyl-CoA (n-C18:0CoA)  (cytoplasm)
   Genes: WP_001950207.1 or HMPREF1447_RS01280
   MetaNetX MNXR53368

14. tetradecanoyl-ACP[acyl-carrier-protein] transferase (TDCOATA), EC 2.3.1.180
   CoA + Myristoyl-ACP (n-C14:0ACP) <-> acyl carrier protein + Tetradecanoyl-CoA (n-C14:0CoA)  (cytoplasm)
   Genes: WP_001950207.1 or HMPREF1447_RS01280
   MetaNetX MNXR53366

15. myristoyl-1-acylglycerol-3-phosphate O-acyltransferase (ACOAAGPAT140), EC 2.3.1.51
   1-tetradecanoyl-sn-glycerol 3-phosphate + Tetradecanoyl-CoA (n-C14:0CoA) -> CoA + 1,2-ditetradecanoyl-sn-glycerol 3-phosphate  (cytoplasm)
   Genes: HMPREF1447_RS02085
   MetaNetX MNXR94333

16. CDP-diacylglycerol synthetase (n-C14:0) (DASYN140), EC 2.7.7.41
   CTP + H+ + 1,2-ditetradecanoyl-sn-glycerol 3-phosphate -> CDP-1,2-ditetradecanoylglycerol + Diphosphate  (cytoplasm)
   Genes: WP_001949773.1 or HMPREF1447_RS02170
   MetaNetX MNXR82152

17. CDP-Diacylglycerol pyrophostatase (n-C14:0) (CDAPPA140), EC 3.6.1.26
   CDP-1,2-ditetradecanoylglycerol + H2O -> CMP + 2 H+ + 1,2-ditetradecanoyl-sn-glycerol 3-phosphate  (cytoplasm)
   Genes: HMPREF1447_RS04500
   MetaNetX MNXR81884

18. Phosphatidylglycerol synthase (n-C14:0) (PGSA140), EC 2.7.8.5
   CDP-1,2-ditetradecanoylglycerol + Glycerol 3-phosphate -> CMP + H+ + Phosphatidylglycerophosphate (ditetradecanoyl, n-C14:0)  (cytoplasm)
   Genes: WP_000866199.1 or HMPREF1447_RS05700
   MetaNetX MNXR69693

19. phosphatidylglycerol phosphate phosphatase (n-C14:0) (PGPP140), EC 3.1.3.27
   H2O + Phosphatidylglycerophosphate (ditetradecanoyl, n-C14:0) -> Phosphatidylglycerol (ditetradecanoyl, n-C14:0) + phosphate  (cytoplasm)
   Genes: WP_001949302.1 or HMPREF1447_RS03055
   MetaNetX MNXR94243

20. myristoyl-cardiolipin synthase (CLPNS140), EC 2.7.8.-
   2 Phosphatidylglycerol (ditetradecanoyl, n-C14:0) <-> cardiolipin (tetratetradecanoyl, n-C14:0) + Glycerol  (cytoplasm)
   Genes: HMPREF1447_RS02290
   MetaNetX MNXR94338

21. palmitoyl-cardiolipin synthase (CLPNS160), EC 2.7.8.-
   2 Phosphatidylglycerol (dihexadecanoyl, n-C16:0) <-> cardiolipin (tetrahexadecanoyl, n-C16:0) + Glycerol  (cytoplasm)
   Genes: HMPREF1447_RS02290
   MetaNetX MNXR80553

22. stearoyl-cardiolipin synthase (CLPNS180), EC 2.7.8.-
   2 Phosphatidylglycerol (dioctadecanoyl, n-C18:0) <-> cardiolipin (tetraoctadecanoyl, n-C18:0) + Glycerol  (cytoplasm)
   Genes: HMPREF1447_RS02290
   MetaNetX MNXR80555

23. anteisopentadecanoyl-cardiolipin synthase (CLPNSAI15), EC 2.7.8.-
   2 Phosphatidylglycerol (12-methyl-tetradecanoyl, anteiso-C15) <-> cardiolipin (12-methyl-tetradecanoyl, anteiso-C15) + Glycerol  (cytoplasm)
   Genes: HMPREF1447_RS02290
   MetaNetX MNXR80560

24. anteisoheptadecanoyl-cardiolipin synthase (CLPNSAI17), EC 2.7.8.-
   2 Phosphatidylglycerol (14-methyl-hexadecanoyl, anteiso-C17) <-> cardiolipin (14-methyl-hexadecanoyl, anteiso-C17) + Glycerol  (cytoplasm)
   Genes: HMPREF1447_RS02290
   MetaNetX MNXR80557

25. isotetradecanoyl-cardiolipin synthase (CLPNSI14), EC 2.7.8.-
   2 Phosphatidylglycerol (12-methyltridecanoyl, iso-C14) <-> cardiolipin (12-methyl-tridecanoyl, iso-C14) + Glycerol  (cytoplasm)
   Genes: HMPREF1447_RS02290
   MetaNetX MNXR80558

26. isopentadecanoyl-cardiolipin synthase (CLPNSI15), EC 2.7.8.-
   2 Phosphatidylglycerol (13-methyltetradecanoyl, iso-C15) <-> cardiolipin (13-methyl-tetradecanoyl, iso-C15) + Glycerol  (cytoplasm)
   Genes: HMPREF1447_RS02290
   MetaNetX MNXR80559

27. isohexadecanoyl-cardiolipin synthase (CLPNSI16), EC 2.7.8.-
   2 Phosphatidylglycerol (14-methylpentadecanoyl, iso-C16) <-> cardiolipin (14-methyl-pentadecanoyl, iso-C16) + Glycerol  (cytoplasm)
   Genes: HMPREF1447_RS02290
   MetaNetX MNXR80561

28. isoheptadecanoyl-cardiolipin synthase (CLPNSI17), EC 2.7.8.-
   2 Phosphatidylglycerol (15-methyl-hexadecanoyl, iso-C17) <-> cardiolipin (15-methyl-hexadecanoyl, iso-C17) + Glycerol  (cytoplasm)
   Genes: HMPREF1447_RS02290
   MetaNetX MNXR80556

29. Phosphatidylserine syntase (n-C14:0) (PSSA140), EC 2.7.8.8
   CDP-1,2-ditetradecanoylglycerol + L-serine -> CMP + H+ + phosphatidylserine (ditetradecanoyl, n-C14:0)  (cytoplasm)
   Genes: HMPREF1447_RS05430 or WP_001943164.1
   MetaNetX MNXR69813

30. Phosphatidylserine decarboxylase (n-C14:0) (PSD140), EC 4.1.1.65
   H+ + phosphatidylserine (ditetradecanoyl, n-C14:0) -> CO2 + phosphatidylethanolamine (ditetradecanoyl, n-C14:0)  (cytoplasm)
   Genes: WP_001983161.1
   MetaNetX MNXR69802

31. stearoyl-1-acylglycerol-3-phosphate O-acyltransferase (ACOAAGPAT180), EC 2.3.1.51
   1-octadecanoyl-sn-glycerol 3-phosphate + Stearoyl-CoA (n-C18:0CoA) -> CoA + 1,2-dioctadecanoyl-sn-glycerol 3-phosphate  (cytoplasm)
   Genes: HMPREF1447_RS02085
   MetaNetX MNXR94334

32. CDP-diacylglycerol synthetase (n-C18:0) (DASYN180), EC 2.7.7.41
   CTP + H+ + 1,2-dioctadecanoyl-sn-glycerol 3-phosphate -> CDP-1,2-dioctadecanoylglycerol + Diphosphate  (cytoplasm)
   Genes: HMPREF1447_RS02170 or WP_001949773.1
   MetaNetX MNXR82154

33. CDP-Diacylglycerol pyrophostatase (n-C18:0) (CDAPPA180), EC 3.6.1.26
   CDP-1,2-dioctadecanoylglycerol + H2O -> CMP + 2 H+ + 1,2-dioctadecanoyl-sn-glycerol 3-phosphate  (cytoplasm)
   Genes: HMPREF1447_RS04500
   MetaNetX MNXR81886

34. Phosphatidylglycerol synthase (n-C18:0) (PGSA180), EC 2.7.8.5
   CDP-1,2-dioctadecanoylglycerol + Glycerol 3-phosphate -> CMP + H+ + Phosphatidylglycerophosphate (dioctadecanoyl, n-C18:0)  (cytoplasm)
   Genes: HMPREF1447_RS05700 or WP_000866199.1
   MetaNetX MNXR69698

35. phosphatidylglycerol phosphate phosphatase (n-C18:0) (PGPP180), EC 3.1.3.27
   H2O + Phosphatidylglycerophosphate (dioctadecanoyl, n-C18:0) -> Phosphatidylglycerol (dioctadecanoyl, n-C18:0) + phosphate  (cytoplasm)
   Genes: HMPREF1447_RS03055 or WP_001949302.1
   MetaNetX MNXR69686

36. Phosphatidylserine syntase (n-C18:0) (PSSA180), EC 2.7.8.8
   CDP-1,2-dioctadecanoylglycerol + L-serine -> CMP + H+ + phosphatidylserine (dioctadecanoyl, n-C18:0)  (cytoplasm)
   Genes: WP_001943164.1 or HMPREF1447_RS05430
   MetaNetX MNXR69817

37. Phosphatidylserine decarboxylase (n-C18:0) (PSD180), EC 4.1.1.65
   H+ + phosphatidylserine (dioctadecanoyl, n-C18:0) -> CO2 + phosphatidylethanolamine (dioctadecanoyl, n-C18:0)  (cytoplasm)
   Genes: WP_001983161.1
   MetaNetX MNXR69806

38. palmitoyl-1-acylglycerol-3-phosphate O-acyltransferase (ACOAAGPAT160), EC 2.3.1.51
   1-hexadecanoyl-sn-glycerol 3-phosphate + Palmitoyl-CoA (n-C16:0CoA) -> CoA + 1,2-dihexadecanoyl-sn-glycerol 3-phosphate  (cytoplasm)
   Genes: HMPREF1447_RS02085
   MetaNetX MNXR94332

39. CDP-diacylglycerol synthetase (n-C16:0) (DASYN160), EC 2.7.7.41
   CTP + H+ + 1,2-dihexadecanoyl-sn-glycerol 3-phosphate -> CDP-1,2-dihexadecanoylglycerol + Diphosphate  (cytoplasm)
   Genes: WP_001949773.1 or HMPREF1447_RS02170
   MetaNetX MNXR82153

40. CDP-Diacylglycerol pyrophostatase (n-C16:0) (CDAPPA160), EC 3.6.1.26
   CDP-1,2-dihexadecanoylglycerol + H2O -> CMP + 2 H+ + 1,2-dihexadecanoyl-sn-glycerol 3-phosphate  (cytoplasm)
   Genes: HMPREF1447_RS04500
   MetaNetX MNXR81885

41. Phosphatidylglycerol synthase (n-C16:0) (PGSA160), EC 2.7.8.5
   CDP-1,2-dihexadecanoylglycerol + Glycerol 3-phosphate -> CMP + H+ + Phosphatidylglycerophosphate (dihexadecanoyl, n-C16:0)  (cytoplasm)
   Genes: WP_000866199.1 or HMPREF1447_RS05700
   MetaNetX MNXR69695

42. phosphatidylglycerol phosphate phosphatase (n-C16:0) (PGPP160), EC 3.1.3.27
   H2O + Phosphatidylglycerophosphate (dihexadecanoyl, n-C16:0) -> Phosphatidylglycerol (dihexadecanoyl, n-C16:0) + phosphate  (cytoplasm)
   Genes: WP_001949302.1 or HMPREF1447_RS03055
   MetaNetX MNXR69683

43. Phosphatidylserine syntase (n-C16:0) (PSSA160), EC 2.7.8.8
   CDP-1,2-dihexadecanoylglycerol + L-serine -> CMP + H+ + phosphatidylserine (dihexadecanoyl, n-C16:0)  (cytoplasm)
   Genes: WP_001943164.1 or HMPREF1447_RS05430
   MetaNetX MNXR69815

44. Phosphatidylserine decarboxylase (n-C16:0) (PSD160), EC 4.1.1.65
   H+ + phosphatidylserine (dihexadecanoyl, n-C16:0) -> CO2 + phosphatidylethanolamine (dihexadecanoyl, n-C16:0)  (cytoplasm)
   Genes: WP_001983161.1
   MetaNetX MNXR69804

45. isotetradecanoyl-1-acylglycerol-3-phosphate O-acyltransferase (ACOAAGPATI14), EC 2.3.1.51
   1-isotetradecanoyl-sn-glycerol 3-phosphate (12-methyl-tridecanoyl, iso-C14) + fa1coa,Iso-C14:0 CoA Isotetradecanoyl-CoA -> CoA + H+ + 1,2-diisotetradecanoyl-sn-glycerol 3-phosphate (12-methyl-tridecanoyl, iso-C14)  (cytoplasm)
   Genes: HMPREF1447_RS02085
   MetaNetX MNXR28673

46. isotetradecanoyl-phosphatidate cytidylyltransferase (DASYNI14), EC 2.7.7.41
   CTP + H+ + 1,2-diisotetradecanoyl-sn-glycerol 3-phosphate (12-methyl-tridecanoyl, iso-C14) -> CDP-1,2-diisotetradecanoylglycerol (12-methyl-tridecanoyl, iso-C14) + Diphosphate  (cytoplasm)
   Genes: WP_001949773.1 or HMPREF1447_RS02170
   MetaNetX MNXR80503

47. isotetradecanoyl-CDPdiacylglycerolsn-glycerol-3-phosphate 3-phosphatidyltransferase (PGSAI14), EC 2.7.8.5
   CDP-1,2-diisotetradecanoylglycerol (12-methyl-tridecanoyl, iso-C14) + Glycerol 3-phosphate -> CMP + H+ + Phosphatidylglycerophosphate (12-methyltridecanoyl, iso-C14)  (cytoplasm)
   Genes: HMPREF1447_RS05700 or WP_000866199.1
   MetaNetX MNXR28718

48. isotetradecanoyl-Phosphatidylglycerophosphate phosphohydrolase (PGPPI14), EC 3.1.3.27
   H2O + Phosphatidylglycerophosphate (12-methyltridecanoyl, iso-C14) -> Phosphatidylglycerol (12-methyltridecanoyl, iso-C14) + phosphate  (cytoplasm)
   Genes: WP_001949302.1 or HMPREF1447_RS03055
   MetaNetX MNXR28724

49. isotetradecanoyl-CDPdiacylglycerol-serine O-phosphatidyltransferase (PSSAI14), EC 2.7.8.8
   CDP-1,2-diisotetradecanoylglycerol (12-methyl-tridecanoyl, iso-C14) + L-serine -> CMP + H+ + Phosphatidylserine (12-methyl-tridecanoyl, iso-C14)  (cytoplasm)
   Genes: HMPREF1447_RS05430 or WP_001943164.1
   MetaNetX MNXR28685

50. isotetradecanoyl-phosphatidylserine decarboxylase (PSDI14), EC 4.1.1.65
   H+ + Phosphatidylserine (12-methyl-tridecanoyl, iso-C14) -> CO2 + Phosphatidylethanolamine (12-methyl-tridecanoyl, iso-C14)  (cytoplasm)
   Genes: WP_001983161.1
   MetaNetX MNXR28691

51. isotetradecanoyl-glycerol-3-phosphate O-acyltransferase (G3PATI14), EC 2.3.1.15
   Glycerol 3-phosphate + H+ + fa1coa,Iso-C14:0 CoA Isotetradecanoyl-CoA -> 1-isotetradecanoyl-sn-glycerol 3-phosphate (12-methyl-tridecanoyl, iso-C14) + CoA  (cytoplasm)
   Genes: WP_001877123.1 or (HMPREF1447_RS06325 and HMPREF1447_RS02235)
   MetaNetX MNXR28664

52. isopentadecanoyl-1-acylglycerol-3-phosphate O-acyltransferase (ACOAAGPATI15), EC 2.3.1.51
   1-isopentadecanoyl-sn-glycerol 3-phosphate (13-methyl-tetradecanoyl, iso-C15) + fa3coa,Iso-C15:0 CoA Isopentadecanoyl-CoA -> CoA + H+ + 1,2-diisopentadecanoyl-sn-glycerol 3-phosphate (13-methyl-tetradecanoyl, iso-C15)  (cytoplasm)
   Genes: HMPREF1447_RS02085
   MetaNetX MNXR28674

53. isopentadecanoyl-phosphatidate cytidylyltransferase (DASYNI15), EC 2.7.7.41
   CTP + H+ + 1,2-diisopentadecanoyl-sn-glycerol 3-phosphate (13-methyl-tetradecanoyl, iso-C15) -> CDP-1,2-diisopentadecanoylglycerol (13-methyl-tetradecanoyl, iso-C15) + Diphosphate  (cytoplasm)
   Genes: WP_001949773.1 or HMPREF1447_RS02170
   MetaNetX MNXR80504

54. isopentadecanoyl-CDPdiacylglycerolsn-glycerol-3-phosphate 3-phosphatidyltransferase (PGSAI15), EC 2.7.8.5
   CDP-1,2-diisopentadecanoylglycerol (13-methyl-tetradecanoyl, iso-C15) + Glycerol 3-phosphate -> CMP + H+ + Phosphatidylglycerophosphate (13-methyltetradecanoyl, iso-C15)  (cytoplasm)
   Genes: WP_000866199.1 or HMPREF1447_RS05700
   MetaNetX MNXR28719

55. isopentadecanoyl-Phosphatidylglycerophosphate phosphohydrolase (PGPPI15), EC 3.1.3.27
   H2O + Phosphatidylglycerophosphate (13-methyltetradecanoyl, iso-C15) -> Phosphatidylglycerol (13-methyltetradecanoyl, iso-C15) + phosphate  (cytoplasm)
   Genes: HMPREF1447_RS03055 or WP_001949302.1
   MetaNetX MNXR28725

56. isopentadecanoyl-CDPdiacylglycerol-serine O-phosphatidyltransferase (PSSAI15), EC 2.7.8.8
   CDP-1,2-diisopentadecanoylglycerol (13-methyl-tetradecanoyl, iso-C15) + L-serine -> CMP + H+ + Phosphatidylserine (13-methyl-tetradecanoyl, iso-C15)  (cytoplasm)
   Genes: WP_001943164.1 or HMPREF1447_RS05430
   MetaNetX MNXR28686

57. isopentadecanoyl-phosphatidylserine decarboxylase (PSDI15), EC 4.1.1.65
   H+ + Phosphatidylserine (13-methyl-tetradecanoyl, iso-C15) -> CO2 + Phosphatidylethanolamine (13-methyl-tetradecanoyl, iso-C15)  (cytoplasm)
   Genes: WP_001983161.1
   MetaNetX MNXR28692

58. isopentadecanoyl-glycerol-3-phosphate O-acyltransferase (G3PATI15), EC 2.3.1.15
   Glycerol 3-phosphate + H+ + fa3coa,Iso-C15:0 CoA Isopentadecanoyl-CoA -> 1-isopentadecanoyl-sn-glycerol 3-phosphate (13-methyl-tetradecanoyl, iso-C15) + CoA  (cytoplasm)
   Genes: WP_001877123.1 or (HMPREF1447_RS02235 and HMPREF1447_RS06325)
   MetaNetX MNXR28665

59. isoheptadecanoyl-1-acylglycerol-3-phosphate O-acyltransferase (ACOAAGPATI17), EC 2.3.1.51
   1-isoheptadecanoyl-sn-glycerol 3-phosphate (15-methyl-hexadecanoyl, iso-C17) + fa11coa, Iso-C17:0 CoA Isoheptadecanoyl-CoA -> CoA + 1,2-diisoheptadecanoyl-sn-glycerol 3-phosphate (15-methyl-hexadecanoyl, iso-C17)  (cytoplasm)
   Genes: HMPREF1447_RS02085
   MetaNetX MNXR28672

60. isoheptadecanoyl-phosphatidate cytidylyltransferase (DASYNI17), EC 2.7.7.41
   CTP + H+ + 1,2-diisoheptadecanoyl-sn-glycerol 3-phosphate (15-methyl-hexadecanoyl, iso-C17) -> CDP-1,2-diisoheptadecanoylglycerol (15-methyl-hexadecanoyl, iso-C17) + Diphosphate  (cytoplasm)
   Genes: WP_001949773.1 or HMPREF1447_RS02170
   MetaNetX MNXR80501

61. isoheptadecanoyl-CDPdiacylglycerolsn-glycerol-3-phosphate 3-phosphatidyltransferase (PGSAI17), EC 2.7.8.5
   CDP-1,2-diisoheptadecanoylglycerol (15-methyl-hexadecanoyl, iso-C17) + Glycerol 3-phosphate -> CMP + H+ + Phosphatidylglycerophosphate (15-methyl-hexadecanoyl, iso-C17)  (cytoplasm)
   Genes: WP_000866199.1 or HMPREF1447_RS05700
   MetaNetX MNXR28716

62. isoheptadecanoyl-Phosphatidylglycerophosphate phosphohydrolase (PGPPI17), EC 3.1.3.27
   H2O + Phosphatidylglycerophosphate (15-methyl-hexadecanoyl, iso-C17) -> Phosphatidylglycerol (15-methyl-hexadecanoyl, iso-C17) + phosphate  (cytoplasm)
   Genes: WP_001949302.1 or HMPREF1447_RS03055
   MetaNetX MNXR28722

63. isoheptadecanoyl-CDPdiacylglycerol-serine O-phosphatidyltransferase (PSSAI17), EC 2.7.8.8
   CDP-1,2-diisoheptadecanoylglycerol (15-methyl-hexadecanoyl, iso-C17) + L-serine -> CMP + H+ + Phosphatidylserine (15-methyl-hexadecanoyl, iso-C17)  (cytoplasm)
   Genes: HMPREF1447_RS05430 or WP_001943164.1
   MetaNetX MNXR28683

64. isoheptadecanoyl-phosphatidylserine decarboxylase (PSDI17), EC 4.1.1.65
   H+ + Phosphatidylserine (15-methyl-hexadecanoyl, iso-C17) -> CO2 + Phosphatidylethanolamine (15-methyl-hexadecanoyl, iso-C17)  (cytoplasm)
   Genes: WP_001983161.1
   MetaNetX MNXR28689

65. isoheptadecanoyl-glycerol-3-phosphate O-acyltransferase (G3PATI17), EC 2.3.1.15
   Glycerol 3-phosphate + fa11coa, Iso-C17:0 CoA Isoheptadecanoyl-CoA -> 1-isoheptadecanoyl-sn-glycerol 3-phosphate (15-methyl-hexadecanoyl, iso-C17) + CoA  (cytoplasm)
   Genes: WP_001877123.1 or (HMPREF1447_RS06325 and HMPREF1447_RS02235)
   MetaNetX MNXR28662

66. isohexadecanoyl-1-acylglycerol-3-phosphate O-acyltransferase (ACOAAGPATI16), EC 2.3.1.51
   1-isohexadecanoyl-sn-glycerol 3-phosphate (14-methyl-pentadecanoyl, iso-C16) + fa6coa,Iso-C16:0 CoA Isohexadecanoyl-CoA -> CoA + H+ + 1,2-diisohexadecanoyl-sn-glycerol 3-phosphate (14-methyl-pentadecanoyl, iso-C16)  (cytoplasm)
   Genes: HMPREF1447_RS02085
   MetaNetX MNXR28676

67. isohexadecanoyl-phosphatidate cytidylyltransferase (DASYNI16), EC 2.7.7.41
   CTP + H+ + 1,2-diisohexadecanoyl-sn-glycerol 3-phosphate (14-methyl-pentadecanoyl, iso-C16) -> CDP-1,2-diisohexadecanoylglycerol (14-methyl-pentadecanoyl, iso-C16) + Diphosphate  (cytoplasm)
   Genes: HMPREF1447_RS02170 or WP_001949773.1
   MetaNetX MNXR80506

68. isohexadecanoyl-CDPdiacylglycerolsn-glycerol-3-phosphate 3-phosphatidyltransferase (PGSAI16), EC 2.7.8.5
   CDP-1,2-diisohexadecanoylglycerol (14-methyl-pentadecanoyl, iso-C16) + Glycerol 3-phosphate -> CMP + H+ + Phosphatidylglycerophosphate (14-methylpentadecanoyl, iso-C16)  (cytoplasm)
   Genes: HMPREF1447_RS05700 or WP_000866199.1
   MetaNetX MNXR28721

69. isohexadecanoyl-Phosphatidylglycerophosphate phosphohydrolase (PGPPI16), EC 3.1.3.27
   H2O + Phosphatidylglycerophosphate (14-methylpentadecanoyl, iso-C16) -> Phosphatidylglycerol (14-methylpentadecanoyl, iso-C16) + phosphate  (cytoplasm)
   Genes: HMPREF1447_RS03055 or WP_001949302.1
   MetaNetX MNXR28727

70. isohexadecanoyl-CDPdiacylglycerol-serine O-phosphatidyltransferase (PSSAI16), EC 2.7.8.8
   CDP-1,2-diisohexadecanoylglycerol (14-methyl-pentadecanoyl, iso-C16) + L-serine -> CMP + H+ + Phosphatidylserine (14-methyl-pentadecanoyl, iso-C16)  (cytoplasm)
   Genes: WP_001943164.1 or HMPREF1447_RS05430
   MetaNetX MNXR28688

71. isohexadecanoyl-phosphatidylserine decarboxylase (PSDI16), EC 4.1.1.65
   H+ + Phosphatidylserine (14-methyl-pentadecanoyl, iso-C16) -> CO2 + Phosphatidylethanolamine (14-methyl-pentadecanoyl, iso-C16)  (cytoplasm)
   Genes: WP_001983161.1
   MetaNetX MNXR28694

72. isohexadecanoyl-glycerol-3-phosphate O-acyltransferase (G3PATI16), EC 2.3.1.15
   Glycerol 3-phosphate + H+ + fa6coa,Iso-C16:0 CoA Isohexadecanoyl-CoA -> 1-isohexadecanoyl-sn-glycerol 3-phosphate (14-methyl-pentadecanoyl, iso-C16) + CoA  (cytoplasm)
   Genes: WP_001877123.1 or (HMPREF1447_RS02235 and HMPREF1447_RS06325)
   MetaNetX MNXR28667

73. anteisopentadecanoyl-1-acylglycerol-3-phosphate O-acyltransferase (ACOAAGPATAI15), EC 2.3.1.51
   1-anteisopentadecanoyl-sn-glycerol 3-phosphate (12-methyl-tetradecanoyl, anteiso-C15) + fa4coa,Anteiso-C15:0 CoA Anteisopentadecanoyl-CoA -> CoA + H+ + 1,2-dianteisopentadecanoyl-sn-glycerol 3-phosphate (12-methyl-tetradecanoyl, anteiso-C15)  (cytoplasm)
   Genes: HMPREF1447_RS02085
   MetaNetX MNXR28675

74. anteisopentadecanoyl-phosphatidate cytidylyltransferase (DASYNAI15), EC 2.7.7.41
   CTP + H+ + 1,2-dianteisopentadecanoyl-sn-glycerol 3-phosphate (12-methyl-tetradecanoyl, anteiso-C15) -> CDP-1,2-dianteisopentadecanoylglycerol (12-methyl-tetradecanoyl, anteiso-C15) + Diphosphate  (cytoplasm)
   Genes: HMPREF1447_RS02170 or WP_001949773.1
   MetaNetX MNXR80505